Biotin metabolism in Escherichia coli KTE81
Subsystem of AGORA2 Escherichia coli KTE81, a genome-scale metabolic model of Escherichia coli KTE81, version 2.01. It holds 19 reactions and 13 genes.

1. 8-amino-7-oxononanoate synthase, EC 2.3.1.47
   L-alanine + proton + Pimeloyl-CoA ⇌ 8-Amino-7-oxononanoate + Carbon dioxide + Coenzyme A  (cytosol)

2. adenosylmethionine-8-amino-7-oxononanoate transaminase, EC 2.6.1.62
   8-Amino-7-oxononanoate + S-Adenosyl-L-methionine ⇌ S-Adenosyl-4-methylthio-2-oxobutanoate + 7,8-Diaminononanoate  (cytosol)
   Genes: 1182688.3.1420.peg

3. dethiobiotin synthase, EC 6.3.3.3
   ATP + Carbon dioxide + 7,8-Diaminononanoate → ADP + Dethiobiotin + 3 proton + hydrogenphosphate  (cytosol)
   Genes: 1182688.3.1424.peg or 1182688.3.2214.peg

4. Biotin synthase, EC 2.8.1.6
   S-Adenosyl-L-methionine + Dethiobiotin + Sulfur → Biotin + 5-Deoxyadenosine + proton + L-methionine  (cytosol)
   Genes: 1182688.3.1421.peg

5. Biotin-amide amidohydrolase
   Biotin amide + Water ⇌ Biotin + Ammonium  (cytosol)
   Genes: A1UY_RS20825 or WP_001298964.1

6. Biotin sulfoxide reductase, EC 1.-.-.-
   d-biotin d-sulfoxide + proton + Nicotinamide adenine dinucleotide - reduced → Biotin + Water + Nicotinamide adenine dinucleotide  (cytosol)
   Genes: A1UY_RS01780 or WP_000013950.1

7. Biotin sulfoxide reductase, EC 1.-.-.-
   d-biotin d-sulfoxide + proton + Nicotinamide adenine dinucleotide phosphate - reduced → Biotin + Water + Nicotinamide adenine dinucleotide phosphate  (cytosol)
   Genes: A1UY_RS01780 or WP_000013950.1

8. biotin-carboxyl-carrier-protein:carbon-dioxide ligase (ADP-forming)
   Holocarboxylase (biotin covalent bound to Lys residue of apoC) + ATP + Bicarbonate → ADP + Carboxybiotin-carboxyl-carrier protein + proton + hydrogenphosphate  (cytosol)
   Genes: (A1UY_RS20745 and A1UY_RS03200 and unknown gene and A1UY_RS03205) or WP_000815524.1

9. Biotinidase (Biotin), EC 3.5.1.12
   Biocytin + Water → Biotin + L-lysine  (cytosol)
   Genes: A1UY_RS20825 or WP_001298964.1

10. Malonyl-CoA methyltransferase BioC, EC 2.1.1.197
   S-Adenosyl-L-methionine + Malonyl-CoA → S-Adenosyl-L-homocysteine + Malonyl-CoA methyl ester  (cytosol)

11. Malonyl-CoA condensation catalyzed by FabH
   proton + Malonyl-[acyl-carrier protein] + Malonyl-CoA methyl ester → 3-ketoglutaryl-ACP methyl ester + Carbon dioxide + Coenzyme A  (cytosol)

12. 3-ketoacyl-ACP-reductase (FabG)
   3-ketoglutaryl-ACP methyl ester + proton + Nicotinamide adenine dinucleotide phosphate - reduced → 3-hydroxyglutaryl-ACP methyl ester + Nicotinamide adenine dinucleotide phosphate  (cytosol)

13. 3-hydroxyacyl-ACP-dehydratase (FabZ)
   3-hydroxyglutaryl-ACP methyl ester → Enoylglutaryl-ACP methyl ester + Water  (cytosol)

14. Enoyl-ACP-reductase (FabI)
   Enoylglutaryl-ACP methyl ester + proton + Nicotinamide adenine dinucleotide phosphate - reduced → Glutaryl-ACP methyl ester + Nicotinamide adenine dinucleotide phosphate  (cytosol)

15. Glutaryl-ACP condensation catalyzed by FabB or FabF
   Glutaryl-ACP methyl ester + proton + Malonyl-[acyl-carrier protein] → 3-ketopimeloyl-ACP methyl ester + acyl carrier protein + Carbon dioxide  (cytosol)

16. 3-ketoacyl-ACP-reductase (FabG)
   3-ketopimeloyl-ACP methyl ester + proton + Nicotinamide adenine dinucleotide phosphate - reduced → 3-hydroxypimeloyl-ACP methyl ester + Nicotinamide adenine dinucleotide phosphate  (cytosol)

17. 3-hydroxyacyl-ACP-dehydratase (FabZ)
   3-hydroxypimeloyl-ACP methyl ester → Enoylpimeloyl-ACP methyl ester + Water  (cytosol)

18. Enoyl-ACP-reductase (FabI)
   Enoylpimeloyl-ACP methyl ester + proton + Nicotinamide adenine dinucleotide phosphate - reduced → Nicotinamide adenine dinucleotide phosphate + Pimeloyl-ACP methyl ester  (cytosol)

19. Cleavage of ester from pimeloyl-ACP methyl ester (BioH), EC 3.1.1.85
   Water + Pimeloyl-ACP methyl ester → proton + methanol + Pimeloyl-ACP  (cytosol)
   Genes: 1182688.3.4075_4.peg

Genes: 1182688.3.1420.peg, A1UY_RS20825, WP_001298964.1, A1UY_RS01780, WP_000013950.1, A1UY_RS20745, A1UY_RS03200, A1UY_RS03205, WP_000815524.1, 1182688.3.1421.peg, 1182688.3.1424.peg, 1182688.3.2214.peg, 1182688.3.4075_4.peg